CS_La_W_Cu_mxalafor_bd_faeii_unbd (mkulyashov/20ZR_CS_GSM_model_mSystems): Folate Metabolism
Organism: an organism or community that the file does not name
6 reactions and 7 genes.
The model file names no subsystems; reactions are grouped by the subsystem or pathway that their identifiers have in BiGG, VMH, KEGG or MetaCyc, so a group may be only a fragment of its pathway.

- NADP+ + 5,10-methylenetetrahydrofolate → NADPH + 5,10-methenyltetrahydrofolate in the cytosol. methylenetetrahydrofolate dehydrogenase (nadp) (EC 1.5.1.5), encoded by MEALZ_1417 or MEALZ_3221.
- H2O + 5,10-methenyltetrahydrofolate → H+ + 10-formyl-tetrahydrofolate in the cytosol. methenyltetrahydrofolate cyclohydrolase (EC 1.5.1.15, 3.5.4.9), encoded by MEALZ_1417 or MEALZ_3491.
- ADP + phosphate + 10-formyl-tetrahydrofolate → ATP + formate + tetrahydrofolate in the cytosol. formate-tetrahydrofolate ligase (EC 6.3.4.3), encoded by MEALZ_3224.
- H2O + NAD+ + glycolaldehyde → 2 H+ + NADH + glycolate in the cytosol. glycolaldehyde dehydrogenase (EC 1.2.1.21), no gene assigned.
- ATP + 6-hydroxymethyl-7,8-dihydropterin → H+ + AMP + 6-hydroxymethyl-dihydropterin diphosphate in the cytosol. 2-amino-4-hydroxy-6- hydroxymethyldihydropteridine pyrophosphokinase, encoded by MEALZ_0085 or MEALZ_0668.
- H+ + NADH + 5,10-methylenetetrahydrofolate → NAD+ + 5-methyl-tetrahydrofolate in the cytosol. methylenetetrahydrofolate reductase (nad(p)h) (EC 1.5.1.20), encoded by MEALZ_0095.

Genes: MEALZ_1417, MEALZ_3221, MEALZ_3491, MEALZ_3224, MEALZ_0085, MEALZ_0668, MEALZ_0095